One subsystem of Path2Models BMID000000142676, a genome-scale metabolic model of Thermus oshimai JL-2: 11 reactions and 10 genes.
The model assigns no subsystems; reactions are grouped by the KEGG pathway of their KEGG reaction, so a group may be only a fragment of its pathway. Arrows are two-way because the pipeline did not curate directions.

1. alpha-D-Glucose 6-phosphate ketol-isomerase, EC 5.3.1.9
   beta-D-fructofuranose 6-phosphate(2-) <-> alpha-D-glucose 6-phosphate(2-)  (intracellular)
   Genes: THEOS_RS00165

2. alpha-D-Glucose 1-phosphate 1,6-phosphomutase, EC 5.4.2.10, 5.4.2.2, 5.4.2.5, 5.4.2.6, 5.4.2.8
   alpha-D-glucose 6-phosphate(2-) <-> alpha-D-glucose 1-phosphate(2-)  (intracellular)
   Genes: THEOS_RS10725

3. ATP:alpha-D-glucose-1-phosphate adenylyltransferase, EC 2.7.7.27
   H(+) + ATP + alpha-D-glucose 1-phosphate(2-) <-> diphosphate(3-) + ADP-D-glucose  (intracellular)
   Genes: glgC

4. ADP-glucose:1,4-alpha-D-glucan 4-alpha-D-glucosyltransferase, EC 2.4.1.21
   linear maltodextrin + ADP <-> ADP-D-glucose + linear maltodextrin  (intracellular)
   Genes: THEOS_RS09310

5. 1,4-alpha-D-Glucan:orthophosphate alpha-D-glucosyltransferase, EC 2.4.1.1
   linear maltodextrin + alpha-D-glucose 1-phosphate(2-) <-> starch + phosphate  (intracellular)
   Genes: glgP

6. 1,4-alpha-D-Glucan:1,4-alpha-D-glucan 4-alpha-D-glycosyltransferase, EC 2.4.1.25
   maltose <-> D-glucopyranose + linear maltodextrin  (intracellular)
   Genes: malQ or THEOS_RS01600 or THEOS_RS09040

7. ATP:alpha-D-glucose 6-phosphotransferase, EC 2.7.1.1, 2.7.1.2
   H(+) + alpha-D-glucose 6-phosphate(2-) + ADP <-> ATP + alpha-D-glucose  (intracellular)
   Genes: THEOS_RS00730

8. sucrose alpha-glucohydrolase, EC 3.2.1.20, 3.2.1.21, 3.2.1.22, 3.2.1.26, 3.2.1.48
   sucrose + H2O <-> beta-D-fructofuranose + alpha-D-glucose  (intracellular)
   Genes: THEOS_RS01600 or THEOS_RS09040

9. maltose glucohydrolase, EC 3.2.1.20
   maltose + H2O <-> 2 alpha-D-glucose  (intracellular)
   Genes: THEOS_RS01600 or THEOS_RS09040 or malQ

10. alpha-D-Glucose 6-phosphate phosphohydrolase, EC 3.1.3.9
   H2O + alpha-D-glucose 6-phosphate(2-) <-> phosphate + alpha-D-glucose  (intracellular)
   Genes: THEOS_RS00730

11. ATP:D-fructose 6-phosphotransferase, EC 2.7.1.1, 2.7.1.4
   H(+) + ADP + beta-D-fructofuranose 6-phosphate(2-) <-> beta-D-fructofuranose + ATP  (intracellular)
   Genes: THEOS_RS09170

Genes: THEOS_RS00165, THEOS_RS10725, THEOS_RS00730, THEOS_RS09170, THEOS_RS01600, THEOS_RS09040, glgC, malQ, glgP, THEOS_RS09310

Subsystem: Starch and sucrose metabolism